One subsystem of HOT1A3_ProkkaAnnotation_gapfill_model_SEED_model (wosnat/HOT1A3-model), a genome-scale metabolic model of an organism or community that the file does not name: 7 reactions and 4 genes.
The model file names no subsystems; reactions are grouped by the subsystem or pathway that their identifiers have in BiGG, VMH, KEGG or MetaCyc, so a group may be only a fragment of its pathway.

reaction | equation | compartment | EC | gene rule | PMID
L-2-Lysophosphatidylethanolamine aldehydohydrolase | H2O + L-1-Lysophosphatidylethanolamine ⇌ Carboxylic acid + Glycerophosphoethanolamine | cytosol_0 | 3.1.1.5 | ACZ81_RS02100 | -
1-Acyl-sn-glycero-3-phosphocholine acylhydrolase | H2O + 2-Lysolecithin ⇌ Carboxylic acid + H+ + Glycerophosphocholine | cytosol_0 | 3.1.1.5 | ACZ81_RS02100 | -
sn-Glycero-3-phosphocholine glycerophosphohydrolase | H2O + Glycerophosphocholine → H+ + Glycerol-3-phosphate + Choline | cytosol_0 | 3.1.4.2, 3.1.4.46 | ACZ81_RS02170 | -
sn-Glycerol-3-phosphate:NADP+ 2-oxidoreductase | NADP + Glycerol-3-phosphate ⇌ NADPH + H+ + Glycerone-phosphate | cytosol_0 | 1.1.1.94 | ACZ81_RS02135 | -
sn-Glycerol-3-phosphate:NAD+ 2-oxidoreductase | NAD + Glycerol-3-phosphate ⇌ NADH + H+ + Glycerone-phosphate | cytosol_0 | 1.1.1.8, 1.1.1.94 | ACZ81_RS02135 | -
sn-Glycero-3-phosphoethanolamine glycerophosphohydrolase | H2O + Glycerophosphoethanolamine → H+ + Glycerol-3-phosphate + Aminoethanol | cytosol_0 | 3.1.4.2, 3.1.4.46 | ACZ81_RS02170 | -
Phsophatidyl-L-serine carboxy-lyase | H+ + ps_BS → CO2 + Phosphatidylethanolamine | cytosol_0 | 4.1.1.65 | ACZ81_RS02180 | -

Subsystem: Glycerophospholipid metabolism